One subsystem of 161 (SBRG/bigg_models), a genome-scale metabolic model of an organism or community that the file does not name: 22 reactions and 25 genes.

- Phosphate + Oxalureate → Oxamate + Carbamoyl phosphate in the cytosol. Oxamate transcarbamoylase (EC 2.1.3.5), no gene assigned.
- ATP + CO2 + Ammonium ⇌ 2 H+ + ADP + Carbamoyl phosphate in the cytosol. Carbamate kinase (EC 2.7.2.2), encoded by ybcF.
- trans-Aconitate ⇌ cis-Aconitate in the cytosol. Aconitate isomerase (spontaneous) (EC 5.3.3.7), spontaneous (no gene).
- trans-Aconitate + S-Adenosyl-L-methionine → S-Adenosyl-L-homocysteine + E-3-carboxy-2-pentenedioate 6-methyl ester in the cytosol. Trans-aconitate methyltransferase (EC 2.1.1.144), encoded by SDY_1625.
- applipoprotein + phosphatidylethanolamine (dihexadecanoyl, n-C16:0) → lipoprotein + 2-Acyl-sn-glycero-3-phosphoethanolamine (n-C16:0) in the periplasm. Apolipoprotein N-acyltransferase (phosphatidylethanolamine, periplasm), encoded by SDY_0593 and SDY_1908.
- applipoprotein + Phosphatidylglycerol (dihexadecanoyl, n-C16:0) → 2-Acyl-sn-glycero-3-phosphoglycerol (n-C16:0) + lipoprotein in the periplasm. Apolipoprotein N-acyltransferase (phosphatidylglycerol, periplasm), encoded by SDY_0593 and SDY_1908.
- ATP + H2O → Phosphate + H+ + ADP in the cytosol. ATP maintenance requirement (EC 3.6.1.15, 3.6.1.3, 3.6.1.5), no gene assigned.
- Thiosulfate + Hydrogen cyanide → H+ + Thiocyanate + Sulfite in the cytosol. Cyanide sulfurtransferase (EC 2.8.1.1), encoded by SDY_3650.
- Ubiquinone-8 [cytosol] + periplasmic protein disulfide isomerase I (reduced) [periplasm] → periplasmic protein disulfide isomerase I (oxidized) [periplasm] + Ubiquinol-8 [cytosol]. DsbA protein reoxidation reaction (aerobic), encoded by SDY_3885 and SDY_1222.
- periplasmic protein disulfide isomerase I (reduced) [periplasm] + Menaquinone 8 [cytosol] → periplasmic protein disulfide isomerase I (oxidized) [periplasm] + Menaquinol 8 [cytosol]. DsbA protein reoxidation reaction (anaerobic), encoded by SDY_3885 and SDY_1222.
- 2 Reduced glutathione + protein disulfide isomerase II (oxidized) → Oxidized glutathione + protein disulfide isomerase II (reduced) in the periplasm. DsbC:glutathione thiotransferase, encoded by SDY_3189.
- Reduced thioredoxin + fused thiol:disulfide interchange protein (oxidized) → Oxidized thioredoxin + fused thiol:disulfide interchange protein (reduced) in the cytosol. DsbD reductase, encoded by (SDY_4441 and SDY_2825) or (SDY_4441 and SDY_3968).
- 2 flavodoxin semi oxidized + NADPH → H+ + NADP+ + 2 Flavodoxin reduced in the cytosol. Flavodoxin reductase (NADPH), encoded by (SDY_0624 and SDY_3820) or (SDY_3187 and SDY_3820).
- 2 Reduced glutathione + glutaredoxin (oxidized) → Oxidized glutathione + glutaredoxin (reduced) in the cytosol. Glutaredoxin reductase (EC 1.8.4.2), encoded by SDY_2089 or SDY_4043 or SDY_1880 or SDY_0746.
- 2 Reduced glutathione + Hydrogen peroxide → Oxidized glutathione + 2 H2O in the cytosol. Glutathione peridoxase (EC 1.11.1.9), encoded by SDY_1805.
- CO2 + H2O ⇌ Bicarbonate + H+ in the cytosol. HCO3 equilibration reaction (EC 4.2.1.1), encoded by SDY_0035.
- ATP + Selenide + H2O → Phosphate + AMP + Selenophosphate in the cytosol. Selenophosphate synthase (EC 2.7.9.3), encoded by SDY_1509.
- 2 Superoxide anion + 2 H+ → Hydrogen peroxide + O2 in the cytosol. Superoxide dismutase (EC 1.15.1.1), encoded by SDY_3838 or SDY_1882. Closed in the default model.
- 2 Superoxide anion + 2 H+ → O2 + Hydrogen peroxide in the periplasm. Superoxide dismutase (EC 1.15.1.1), encoded by SDY_1870. Closed in the default model.
- Reduced thioredoxin + Hydrogen peroxide → Oxidized thioredoxin + 2 H2O in the cytosol. Hydrogen peroxide reductase (thioredoxin) (EC 1.11.1.15, 1.11.1.16), encoded by (SDY_2669 and SDY_3968) or (SDY_2669 and SDY_2825) or SDY_1805.
- O2 + Urate + 2 H2O → CO2 + Allantoin + Hydrogen peroxide in the cytosol. Uricase (EC 1.7.3.3), no gene assigned.
- H+ + flavodoxin-oxidized + NADPH → flavodoxin-reduced + NADP+ in the cytosol. Flavodoxin reductase (NADPH) (EC 1.19.1.1, 1.19.1.), encoded by (SDY_0624 and SDY_3820) or (SDY_3187 and SDY_3820).

Subsystem: Unassigned